A KEGG organism pathway
Organism: Haliovirga abyssi (Prokaryotes > Bacteria > Fusobacteriota > Haliovirga)
Projected from a reference pathway through KEGG orthologs, so not all of it need apply to this organism.

Reaction sequence 1:
(1) Acetyl-[acyl-carrier protein] + Malonyl-[acyl-carrier protein] => Acetoacetyl-[acp]. Acetyl-[acyl-carrier protein] + Malonyl-[acyl-carrier protein] <=> Acetoacetyl-[acp] + CO2 + Acyl-carrier protein (R04355, EC 2.3.1.179). Catalysed by 3-oxoacyl-[acyl-carrier-protein] synthase II: HLVA_09530.
(2) Acetoacetyl-[acp] => (3R)-3-Hydroxybutanoyl-[acyl-carrier protein]. (3R)-3-Hydroxybutanoyl-[acyl-carrier protein] + NADP+ <=> Acetoacetyl-[acp] + NADPH + H+ (R04533, EC 1.1.1.100). Catalysed by 3-oxoacyl-[acyl-carrier protein] reductase: HLVA_09500.
(3) (3R)-3-Hydroxybutanoyl-[acyl-carrier protein] => But-2-enoyl-[acyl-carrier protein]. (3R)-3-Hydroxybutanoyl-[acyl-carrier protein] <=> But-2-enoyl-[acyl-carrier protein] + H2O (R04428, EC 4.2.1.59). Catalysed by 3-hydroxyacyl-[acyl-carrier-protein] dehydratase: fabZ (HLVA_09120).
(4) But-2-enoyl-[acyl-carrier protein] => Butyryl-[acp]. Butyryl-[acp] + NAD+ <=> But-2-enoyl-[acyl-carrier protein] + NADH + H+ (R04429, EC 1.3.1.9). Catalysed by enoyl-[acyl-carrier protein] reductase II: HLVA_09480.
(5) Butyryl-[acp] + Malonyl-[acyl-carrier protein] => 3-Oxohexanoyl-[acp]. Butyryl-[acp] + Malonyl-[acyl-carrier protein] <=> 3-Oxohexanoyl-[acp] + CO2 + Acyl-carrier protein (R04952, EC 2.3.1.179). Catalysed by 3-oxoacyl-[acyl-carrier-protein] synthase II: HLVA_09530.
(6) 3-Oxohexanoyl-[acp] => (3R)-3-Hydroxyhexanoyl-[acyl-carrier protein]. (3R)-3-Hydroxyhexanoyl-[acyl-carrier protein] + NADP+ <=> 3-Oxohexanoyl-[acp] + NADPH + H+ (R04953, EC 1.1.1.100). Catalysed by 3-oxoacyl-[acyl-carrier protein] reductase: HLVA_09500.
(7) (3R)-3-Hydroxyhexanoyl-[acyl-carrier protein] => trans-Hex-2-enoyl-[acp]. (3R)-3-Hydroxyhexanoyl-[acyl-carrier protein] <=> trans-Hex-2-enoyl-[acp] + H2O (R04954, EC 4.2.1.59). Catalysed by 3-hydroxyacyl-[acyl-carrier-protein] dehydratase: fabZ.
(8) trans-Hex-2-enoyl-[acp] => Hexanoyl-[acp]. Hexanoyl-[acp] + NAD+ <=> trans-Hex-2-enoyl-[acp] + NADH + H+ (R04955, EC 1.3.1.9). Catalysed by enoyl-[acyl-carrier protein] reductase II: HLVA_09480.
(9) Hexanoyl-[acp] + Malonyl-[acyl-carrier protein] => 3-Oxooctanoyl-[acp]. Hexanoyl-[acp] + Malonyl-[acyl-carrier protein] <=> 3-Oxooctanoyl-[acp] + CO2 + Acyl-carrier protein (R04957, EC 2.3.1.179). Catalysed by 3-oxoacyl-[acyl-carrier-protein] synthase II: HLVA_09530.
(10) 3-Oxooctanoyl-[acp] => (3R)-3-Hydroxyoctanoyl-[acyl-carrier protein]. (3R)-3-Hydroxyoctanoyl-[acyl-carrier protein] + NADP+ <=> 3-Oxooctanoyl-[acp] + NADPH + H+ (R04536, EC 1.1.1.100). Catalysed by 3-oxoacyl-[acyl-carrier protein] reductase: HLVA_09500.
(11) (3R)-3-Hydroxyoctanoyl-[acyl-carrier protein] => trans-Oct-2-enoyl-[acp]. (3R)-3-Hydroxyoctanoyl-[acyl-carrier protein] <=> trans-Oct-2-enoyl-[acp] + H2O (R04537, EC 4.2.1.59). Catalysed by 3-hydroxyacyl-[acyl-carrier-protein] dehydratase: fabZ.
(12) trans-Oct-2-enoyl-[acp] => Octanoyl-[acp]. Octanoyl-[acp] + NAD+ <=> trans-Oct-2-enoyl-[acp] + NADH + H+ (R04958, EC 1.3.1.9). Catalysed by enoyl-[acyl-carrier protein] reductase II: HLVA_09480.
(13) Octanoyl-[acp] + Malonyl-[acyl-carrier protein] => 3-Oxodecanoyl-[acp]. Octanoyl-[acp] + Malonyl-[acyl-carrier protein] <=> 3-Oxodecanoyl-[acp] + CO2 + Acyl-carrier protein (R04960, EC 2.3.1.179). Catalysed by 3-oxoacyl-[acyl-carrier-protein] synthase II: HLVA_09530.
(14) 3-Oxodecanoyl-[acp] => (3R)-3-Hydroxydecanoyl-[acyl-carrier protein]. (3R)-3-Hydroxydecanoyl-[acyl-carrier protein] + NADP+ <=> 3-Oxodecanoyl-[acp] + NADPH (R04534, EC 1.1.1.100). Catalysed by 3-oxoacyl-[acyl-carrier protein] reductase: HLVA_09500.
(15) (3R)-3-Hydroxydecanoyl-[acyl-carrier protein] => trans-Dec-2-enoyl-[acp]. (3R)-3-Hydroxydecanoyl-[acyl-carrier protein] <=> trans-Dec-2-enoyl-[acp] + H2O (R04535, EC 4.2.1.59). Catalysed by 3-hydroxyacyl-[acyl-carrier-protein] dehydratase: fabZ.
(16) trans-Dec-2-enoyl-[acp] => Decanoyl-[acp]. Decanoyl-[acp] + NAD+ <=> trans-Dec-2-enoyl-[acp] + NADH + H+ (R04961, EC 1.3.1.9). Catalysed by enoyl-[acyl-carrier protein] reductase II: HLVA_09480.
(17) Decanoyl-[acp] + Malonyl-[acyl-carrier protein] => 3-Oxododecanoyl-[acp]. Decanoyl-[acp] + Malonyl-[acyl-carrier protein] <=> 3-Oxododecanoyl-[acp] + CO2 + Acyl-carrier protein (R04963, EC 2.3.1.179). Catalysed by 3-oxoacyl-[acyl-carrier-protein] synthase II: HLVA_09530.
(18) 3-Oxododecanoyl-[acp] => (3R)-3-Hydroxydodecanoyl-[acyl-carrier protein]. (3R)-3-Hydroxydodecanoyl-[acyl-carrier protein] + NADP+ <=> 3-Oxododecanoyl-[acp] + NADPH + H+ (R04964, EC 1.1.1.100). Catalysed by 3-oxoacyl-[acyl-carrier protein] reductase: HLVA_09500.
(19) (3R)-3-Hydroxydodecanoyl-[acyl-carrier protein] => trans-Dodec-2-enoyl-[acp]. (3R)-3-Hydroxydodecanoyl-[acyl-carrier protein] <=> trans-Dodec-2-enoyl-[acp] + H2O (R04965, EC 4.2.1.59). Catalysed by 3-hydroxyacyl-[acyl-carrier-protein] dehydratase: fabZ.
(20) trans-Dodec-2-enoyl-[acp] => Dodecanoyl-[acyl-carrier protein]. Dodecanoyl-[acyl-carrier protein] + NAD+ <=> trans-Dodec-2-enoyl-[acp] + NADH + H+ (R04724, EC 1.3.1.9). Catalysed by enoyl-[acyl-carrier protein] reductase II: HLVA_09480.
(21) Dodecanoyl-[acyl-carrier protein] + Malonyl-[acyl-carrier protein] => 3-Oxotetradecanoyl-[acp]. Dodecanoyl-[acyl-carrier protein] + Malonyl-[acyl-carrier protein] <=> 3-Oxotetradecanoyl-[acp] + CO2 + Acyl-carrier protein (R04726, EC 2.3.1.179). Catalysed by 3-oxoacyl-[acyl-carrier-protein] synthase II: HLVA_09530.
(22) 3-Oxotetradecanoyl-[acp] => (3R)-3-Hydroxytetradecanoyl-[acyl-carrier protein]. (3R)-3-Hydroxytetradecanoyl-[acyl-carrier protein] + NADP+ <=> 3-Oxotetradecanoyl-[acp] + NADPH + H+ (R04566, EC 1.1.1.100). Catalysed by 3-oxoacyl-[acyl-carrier protein] reductase: HLVA_09500.
(23) (3R)-3-Hydroxytetradecanoyl-[acyl-carrier protein] => trans-Tetradec-2-enoyl-[acp]. (3R)-3-Hydroxytetradecanoyl-[acyl-carrier protein] <=> trans-Tetradec-2-enoyl-[acp] + H2O (R04568, EC 4.2.1.59). Catalysed by 3-hydroxyacyl-[acyl-carrier-protein] dehydratase: fabZ.
(24) trans-Tetradec-2-enoyl-[acp] => Tetradecanoyl-[acp]. Tetradecanoyl-[acp] + NAD+ <=> trans-Tetradec-2-enoyl-[acp] + NADH + H+ (R04966, EC 1.3.1.9). Catalysed by enoyl-[acyl-carrier protein] reductase II: HLVA_09480.
(25) Tetradecanoyl-[acp] + Malonyl-[acyl-carrier protein] => 3-Oxohexadecanoyl-[acp]. Tetradecanoyl-[acp] + Malonyl-[acyl-carrier protein] <=> 3-Oxohexadecanoyl-[acp] + CO2 + Acyl-carrier protein (R04968, EC 2.3.1.179). Catalysed by 3-oxoacyl-[acyl-carrier-protein] synthase II: HLVA_09530.
(26) 3-Oxohexadecanoyl-[acp] => (3R)-3-Hydroxypalmitoyl-[acyl-carrier protein]. (3R)-3-Hydroxypalmitoyl-[acyl-carrier protein] + NADP+ <=> 3-Oxohexadecanoyl-[acp] + NADPH + H+ (R04543, EC 1.1.1.100). Catalysed by 3-oxoacyl-[acyl-carrier protein] reductase: HLVA_09500.
(27) (3R)-3-Hydroxypalmitoyl-[acyl-carrier protein] => trans-Hexadec-2-enoyl-[acp]. (3R)-3-Hydroxypalmitoyl-[acyl-carrier protein] <=> trans-Hexadec-2-enoyl-[acp] + H2O (R04544, EC 4.2.1.59). Catalysed by 3-hydroxyacyl-[acyl-carrier-protein] dehydratase: fabZ.
(28) trans-Hexadec-2-enoyl-[acp] => Hexadecanoyl-[acp]. Hexadecanoyl-[acp] + NAD+ <=> trans-Hexadec-2-enoyl-[acp] + NADH + H+ (R04969, EC 1.3.1.9). Catalysed by enoyl-[acyl-carrier protein] reductase II: HLVA_09480.

Reaction sequence 2 (genes listed for only part of it):
(1) Acetyl-CoA => Malonyl-CoA. ATP + Acetyl-CoA + HCO3- <=> ADP + Orthophosphate + Malonyl-CoA (R00742, EC 6.4.1.2). Catalysed by acetyl-CoA carboxylase, biotin carboxylase subunit: HLVA_06250; acetyl-CoA carboxylase carboxyl transferase subunit alpha: accA (HLVA_11320); acetyl-CoA carboxylase carboxyl transferase subunit beta: accD (HLVA_11330); acetyl-CoA carboxylase biotin carboxyl carrier protein: HLVA_06240.
(2) Malonyl-CoA => Malonyl-[acyl-carrier protein]. Malonyl-CoA + Acyl-carrier protein <=> CoA + Malonyl-[acyl-carrier protein] (R01626, EC 2.3.1.39). Catalysed by [acyl-carrier-protein] S-malonyltransferase: HLVA_09490.
(3) From the substrate of step 1: Acetyl-CoA => Acetyl-[acyl-carrier protein]. Reaction R01624. No gene is listed for this step.
(4) Acetyl-[acyl-carrier protein] + Malonyl-[acyl-carrier protein] => Acetoacetyl-[acp]. Reaction R04355 (HLVA_09530), as in step 1 of reaction sequence 1.
* Alternative to steps 3-4: Acetyl-CoA + Malonyl-[acyl-carrier protein] => Acetoacetyl-[acp]. Acetyl-CoA + Malonyl-[acyl-carrier protein] <=> Acetoacetyl-[acp] + CoA + CO2 (R10707, EC 2.3.1.180). Catalysed by 3-oxoacyl-[acyl-carrier-protein] synthase III: HLVA_09470, fabH2 (HLVA_21670).

Further reactions:
* Hexadecanoic acid => Palmitoyl-CoA. ATP + Hexadecanoic acid + CoA <=> AMP + Palmitoyl-CoA + Diphosphate (R01280, EC 6.2.1.3). Catalysed by long-chain-fatty-acid---CoA ligase: HLVA_04270.
* Hexadecanoyl-[acp] => 3-Oxostearoyl-[acp]. Hexadecanoyl-[acp] + Malonyl-[acyl-carrier protein] <=> 3-Oxostearoyl-[acp] + Acyl-carrier protein + CO2 (R07762, EC 2.3.1.179). Catalysed by 3-oxoacyl-[acyl-carrier-protein] synthase II: HLVA_09530.
* 3-Oxostearoyl-[acp] => (3R)-3-Hydroxyoctadecanoyl-[acyl-carrier protein]. 3-Oxostearoyl-[acp] + NADPH + H+ <=> (3R)-3-Hydroxyoctadecanoyl-[acyl-carrier protein] + NADP+ (R07763, EC 1.1.1.100). Catalysed by 3-oxoacyl-[acyl-carrier protein] reductase: HLVA_09500.
* (3R)-3-Hydroxyoctadecanoyl-[acyl-carrier protein] => (2E)-Octadecenoyl-[acp]. (3R)-3-Hydroxyoctadecanoyl-[acyl-carrier protein] <=> (2E)-Octadecenoyl-[acp] + H2O (R07764, EC 2.3.1.-, 4.2.1.-). Catalysed by 3-hydroxyacyl-[acyl-carrier-protein] dehydratase: fabZ.
* (2E)-Octadecenoyl-[acp] => Octadecanoyl-[acyl-carrier protein]. (2E)-Octadecenoyl-[acp] + NADH + H+ <=> Octadecanoyl-[acyl-carrier protein] + NAD+ (R07765, EC 1.3.1.9). Catalysed by enoyl-[acyl-carrier protein] reductase II: HLVA_09480.

The pathway described above: Fatty acid metabolism - Haliovirga abyssi
KEGG pathway haby01212
Class: Pathway map

Modules complete in this genome:
* beta-Oxidation, acyl-CoA synthesis (M00086)
* Fatty acid biosynthesis, initiation (M00082)
* Fatty acid biosynthesis, elongation (M00083)

Related pathways:
* Citrate cycle (TCA cycle)
